iCN718 strain model 470.3106: Phenylalanine metabolism
Organism: Acinetobacter baumannii strain 470.3106
11 reactions and 27 genes.

1. Phenylalanine transaminase (PHETA1), EC 2.6.1.1, 2.6.1.5, 2.6.1.57
   2-Oxoglutarate + L-Phenylalanine <-> L-Glutamate + Phenylpyruvate  (cytosol)
   Genes: ABAYE0951 or ABAYE3130 or ABAYE3795

2. Phenylpyruvate:oxygen oxidoreductase (hydroxylating,decarboxylating) (PPOR), EC 1.13.11.27
   O2 + Phenylpyruvate -> 2-Hydroxyphenylacetate + CO2  (cytosol)
   Genes: ABAYE0064

3. FLAVO3
   2-Hydroxyphenylacetate <-> 3-4-Dihydroxyphenylacetate  (cytosol)
   Genes: ABAYE0129 or ABAYE0435 or ABAYE2606 or ABAYE2614

4. N-Benzoylglycine amidohydrolase (NBAH), EC 3.5.1.32
   N-Benzoylglycine + H2O <-> Benzoate + Glycine  (cytosol)
   Genes: ABAYE3086

5. GCN5
   CoA + Phenylacetylglycine <-> Glycine + Phenylacetyl-CoA  (cytosol)
   Genes: ABAYE0497 or ABAYE0625 or ABAYE1513 or ABAYE1675 or ABAYE1715 or ABAYE2153 or ABAYE2367 or ABAYE2457 or ABAYE2483 or ABAYE3572 or ABAYE3588 or ABAYE3697

6. Phenylacetate-CoA ligase (PACCOAL), EC 6.2.1.30
   ATP C10H12N5O13P3 + CoA + Phenylacetic acid <-> AMP C10H12N5O7P + Phenylacetyl-CoA + Diphosphate  (cytosol)
   Genes: ABAYE2366

7. AOP
   L-Phenylalanine <-> 2 Phenylacetamide C8H9NO  (cytosol)
   Genes: ABAYE0619

8. Amidase (AMID2), EC 3.5.1.11, 3.5.1.4
   H2O + 2 Phenylacetamide C8H9NO <-> Ammonium + Phenylacetic acid  (cytosol)
   Genes: ABAYE1700 or ABAYE2422

9. Aldehyde dehydrogenase (phenylacetaldehyde, NAD) (ALDD19xr), EC 1.2.1.39, 1.2.1.5
   H2O + NAD+ + Phenylacetaldehyde <-> 2 H+ + NADH + Phenylacetic acid  (cytosol)
   Genes: ABAYE1712

10. CAOPTT
   O2 + Phenethylamine <-> Hydrogen peroxide + Ammonium + Phenylacetaldehyde  (cytosol)
   Genes: tynA [ABAYE1710]

11. D Amino acid dehydrogenase  phe D (PHET)
   FAD + H2O + D-phenylalanine -> FADH2 + Ammonium + Phenylpyruvate  (cytosol)

Genes: ABAYE0951, ABAYE3130, ABAYE3795, ABAYE0064, ABAYE1712, ABAYE3086, ABAYE1700, ABAYE2422, ABAYE2366, ABAYE0619, ABAYE0129, ABAYE0435, ABAYE2606, ABAYE2614, tynA, ABAYE0497, ABAYE0625, ABAYE1513, ABAYE1675, ABAYE1715, ABAYE2153, ABAYE2367, ABAYE2457, ABAYE2483, ABAYE3572, ABAYE3588, ABAYE3697